Model Exported from COBRA Toolbox (FLAGlab/MetaPeNTACore): linoleate biosynthesis I (plants)
Organism: an organism or community that the file does not name
3 reactions and 4 genes.
The model file names no subsystems; reactions are grouped by the subsystem or pathway that their identifiers have in BiGG, VMH, KEGG or MetaCyc, so a group may be only a fragment of its pathway.

1. RXN-16036, EC 1.14.19.23
   2 H+ + oxygen + 2 a reduced ferredoxin [iron-sulfur] cluster + a [glycerolipid]-oleate => 2 H2O + a [glycerolipid]-linoleate + 2 an oxidized ferredoxin [iron-sulfur] cluster  (cytosol)
   Genes: G_PHVUL.003G156600

2. RXN-16045, EC 2.3.1.23
   coenzyme A + a [glycerolipid]-linoleate => linoleoyl-CoA + a glycerolipid  (cytosol)

3. RXN-9669, EC 1.14.19.22
   2 H+ + oxygen + 2 a ferrocytochrome b5 + a [glycerolipid]-oleate => 2 H2O + a [glycerolipid]-linoleate + 2 a ferricytochrome b5  (cytosol)
   Genes: G_PHVUL.007G023400 or G_PHVUL.007G259500 or G_PHVUL.001G142100